Taurine and hypotaurine metabolism in Salinispora tropica (strain ATCC BAA-916 / DSM 44818 / CNB-440)
Subsystem of Path2Models BMID000000141604, a genome-scale metabolic model of Salinispora tropica (strain ATCC BAA-916 / DSM 44818 / CNB-440). It holds 7 reactions and 12 genes.
The model assigns no subsystems; reactions are grouped by the KEGG pathway of their KEGG reaction, so a group may be only a fragment of its pathway. Arrows are two-way because the pipeline did not curate directions.

- H2O + L-alanine zwitterion + NAD(+) ⇌ H(+) + NADH(2-) + NH4(+) + pyruvate in the intracellular. L-Alanine:NAD+ oxidoreductase (deaminating) (EC 1.4.1.1), encoded by ald or MetaCyc_GI49_1956_MONOMER.
- H2O + NAD(+) + L-glutamate ⇌ H(+) + NADH(2-) + NH4(+) + 2-oxoglutarate in the intracellular. L-glutamate:NAD+ oxidoreductase (deaminating) (EC 1.4.1.2, 1.4.1.3, 1.4.1.4), encoded by STROP_RS18125 or STROP_RS15860 or gltB or MetaCyc_GI49_3651_MONOMER.
- CoA + acetyl phosphate(2-) ⇌ acetyl-CoA(4-) + phosphate in the intracellular. acetyl-CoA:phosphate acetyltransferase (EC 2.3.1.8), encoded by pta or MetaCyc_GI49_3739_MONOMER.
- H(+) + L-cysteate(1-) ⇌ CO(2) + taurine in the intracellular. 3-Sulfo-L-alanine carboxy-lyase (taurine-forming) (EC 4.1.1.-, 4.1.1.15, 4.1.1.29), encoded by gad.
- H(+) + 3-sulfino-L-alanine ⇌ CO(2) + hypotaurine zwitterion in the intracellular. 3-Sulfino-L-alanine carboxy-lyase (EC 4.1.1.15, 4.1.1.29), encoded by gad.
- taurine + (5-L-Glutamyl)-peptide ⇌ a peptide + 5-Glutamyl-taurine in the intracellular. (5-L-glutamyl)-peptide:taurine 5-glutamyltransferase (EC 2.3.2.2), encoded by ggt.
- acetyl phosphate(2-) + ADP ⇌ acetate + ATP in the intracellular. ATP:acetate phosphotransferase (EC 2.7.2.1, 2.7.2.15), encoded by STROP_RS18560 or MetaCyc_GI49_3740_MONOMER.